Lactobacillus mellis strain Hon2 (Tjmoutinho/Lactobacillus): Fatty acid elongation
Organism: Bombilactobacillus mellis
13 reactions and 2 genes.
The model file names no subsystems; reactions are grouped by the subsystem or pathway that their identifiers have in BiGG, VMH, KEGG or MetaCyc, so a group may be only a fragment of its pathway.

1. (S)-3-Hydroxyhexadecanoyl-CoA:NAD+ oxidoreductase, EC 1.1.1.211, 1.1.1.35
   NAD + (S)-3-Hydroxyhexadecanoyl-CoA <=> NADH + H+ + 3-Oxopalmitoyl-CoA  (cytosol)
   Genes: 1218508_._4_._peg_._153 or 1218508_._4_._peg_._153

2. myristoyl-CoA:acetylCoA C-myristoyltransferase, EC 2.3.1.155, 2.3.1.16
   Acetyl-CoA + Myristoyl-CoA <=> CoA + 3-Oxopalmitoyl-CoA  (cytosol)
   Genes: 1218508_._4_._peg_._1232

3. Hexanoyl-CoA:acetyl-CoA C-acyltransferase, EC 2.3.1.16
   Acetyl-CoA + Hexanoyl-CoA <=> CoA + 3-Oxooctanoyl-CoA  (cytosol)
   Genes: 1218508_._4_._peg_._1232

4. (S)-Hydroxyoctanoyl-CoA:NAD+ oxidoreductase, EC 1.1.1.211, 1.1.1.35
   NAD + (S)-Hydroxyoctanoyl-CoA <=> NADH + H+ + 3-Oxooctanoyl-CoA  (cytosol)
   Genes: 1218508_._4_._peg_._153 or 1218508_._4_._peg_._153

5. (S)-3-Hydroxytetradecanoyl-CoA:NAD+ oxidoreductase, EC 1.1.1.211, 1.1.1.35
   NAD + (S)-3-Hydroxytetradecanoyl-CoA <=> NADH + H+ + 3-Oxotetradecanoyl-CoA  (cytosol)
   Genes: 1218508_._4_._peg_._153 or 1218508_._4_._peg_._153

6. Lauroyl-CoA:acetyl-CoA C-acyltransferase, EC 2.3.1.16
   Acetyl-CoA + Lauroyl-CoA <=> CoA + 3-Oxotetradecanoyl-CoA  (cytosol)
   Genes: 1218508_._4_._peg_._1232

7. (S)-Hydroxydecanoyl-CoA:NAD+ oxidoreductase, EC 1.1.1.211, 1.1.1.35
   NAD + (S)-Hydroxydecanoyl-CoA <=> NADH + H+ + 3-Oxodecanoyl-CoA  (cytosol)
   Genes: 1218508_._4_._peg_._153 or 1218508_._4_._peg_._153

8. Octanoyl-CoA:acetyl-CoA C-acyltransferase, EC 2.3.1.16
   Acetyl-CoA + Octanoyl-CoA <=> CoA + 3-Oxodecanoyl-CoA  (cytosol)
   Genes: 1218508_._4_._peg_._1232

9. Decanoyl-CoA:acetyl-CoA C-acyltransferase, EC 2.3.1.16
   Acetyl-CoA + Decanoyl-CoA <=> CoA + 3-Oxododecanoyl-CoA  (cytosol)
   Genes: 1218508_._4_._peg_._1232

10. (S)-3-Hydroxydodecanoyl-CoA:NAD+ oxidoreductase, EC 1.1.1.211, 1.1.1.35
   NAD + (S)-3-Hydroxydodecanoyl-CoA <=> NADH + H+ + 3-Oxododecanoyl-CoA  (cytosol)
   Genes: 1218508_._4_._peg_._153 or 1218508_._4_._peg_._153

11. (3S)-3-Hydroxyacyl-CoA:NAD+ oxidoreductase, EC 1.1.1.-, 1.1.1.211, 1.1.1.35
   NAD + (S)-3-Hydroxyacyl-CoA <=> NADH + H+ + 3-Oxoacyl-CoA  (cytosol)
   Genes: 1218508_._4_._peg_._153

12. (S)-Hydroxyhexanoyl-CoA:NAD+ oxidoreductase, EC 1.1.1.211, 1.1.1.35
   NAD + (S)-Hydroxyhexanoyl-CoA <=> NADH + H+ + 3-Oxohexanoyl-CoA  (cytosol)
   Genes: 1218508_._4_._peg_._153 or 1218508_._4_._peg_._153

13. butanoyl-CoA:acetyl-CoA C-butanoyltransferase, EC 2.3.1.16, 2.3.1.9
   Acetyl-CoA + Butyryl-CoA <=> CoA + 3-Oxohexanoyl-CoA  (cytosol)
   Genes: 1218508_._4_._peg_._1232 or 1218508_._4_._peg_._1232

Genes: 1218508_._4_._peg_._153, 1218508_._4_._peg_._1232